One subsystem of 408139.4 (emmamglass/ProbioticsAndWomensHealth), a genome-scale metabolic model of Leptospira kmetyi: 18 reactions and 25 genes.
The model file names no subsystems; reactions are grouped by the subsystem or pathway that their identifiers have in BiGG, VMH, KEGG or MetaCyc, so a group may be only a fragment of its pathway.
Gene identifiers with a prefix, such as lkm:EFP84_01290, appear to be sequence matches in KEGG and can belong to other species.

- ATP + L-Homoserine → O-Phospho-L-homoserine + ADP + H+ in the cytosol. ATP:L-homoserine O-phosphotransferase (EC 2.7.1.39), encoded by lkm:EFP84_01290.
- H2O + O-Phospho-L-homoserine → L-Threonine + Phosphate in the cytosol. O-Phospho-L-homoserine phospho-lyase (adding water) (EC 4.2.3.1, 4.2.99.2), encoded by lkm:EFP84_13005 or camp:CFT03427_1061.
- NAD + L-Homoserine ⇌ L-Aspartate4-semialdehyde + NADH + H+ in the cytosol. Homoserine Dehydrogenase (EC 1.1.1.3), encoded by lkm:EFP84_09055.
- NADP + L-Homoserine ⇌ NADPH + H+ + L-Aspartate4-semialdehyde in the cytosol. Homoserine Dehydrogenase (EC 1.1.1.3), encoded by lkm:EFP84_09055.
- 4-Phospho-L-aspartate + NADPH + H+ ⇌ NADP + Phosphate + L-Aspartate4-semialdehyde in the cytosol. Aspartate-Semialdehyde Dehydrogenase (EC 1.2.1.11), encoded by lkm:EFP84_19735 or kci:CKCE_0405.
- L-Glutamate + L-Aspartate4-semialdehyde ⇌ L-2,4-Diaminobutyrate + 2-Oxoglutarate in the cytosol. L-2,4-diaminobutyrate:2-oxoglutarate 4-aminotransferase (EC 2.6.1.-, 2.6.1.76), encoded by thk:CCZ27_04215.
- phosphoserine + 2-Oxoglutarate ⇌ 3-Phosphonooxypyruvate + L-Glutamate in the cytosol. 3Php Transaminase (EC 2.6.1.52), encoded by lkm:EFP84_09680.
- NAD + 3-Phosphoglycerate ⇌ NADH + H+ + 3-Phosphonooxypyruvate in the cytosol. Phosphoglycerate Dehydrogenase (EC 1.1.1.95), encoded by lkm:EFP84_02890 or lkm:EFP84_18035.
- H2O + phosphoserine → Phosphate + L-Serine in the cytosol. L-O-Phosphoserine phosphohydrolase (EC 3.1.3.3), encoded by lkm:EFP84_01350.
- L-Serine + Indoleglycerol phosphate ⇌ H2O + L-Tryptophan + Glyceraldehyde3-phosphate in the cytosol. Tryptophan Synthase (EC 4.2.1.20), encoded by lkm:EFP84_17085 or lkm:EFP84_17080.
- L-Serine + Tetrahydrofolate ⇌ H2O + Glycine + 5-10-Methylenetetrahydrofolate in the cytosol. 5,10-Methylenetetrahydrofolate:glycine hydroxymethyltransferase (EC 2.1.2.1), encoded by lkm:EFP84_16165.
- Glycine + H+ + Lipoylprotein ⇌ S-Aminomethyldihydrolipoylprotein + CO2 in the cytosol. Glycine-Cleavage Complex (Lipoylprotein), Mitochondrial (EC 1.4.4.2), encoded by lkm:EFP84_12410.
- Tetrahydrofolate + S-Aminomethyldihydrolipoylprotein ⇌ NH3 + 5-10-Methylenetetrahydrofolate + Dihydrolipolprotein in the cytosol. S-Aminomethyldihydrolipoylprotein:(6S)-Tetrahydrofolate Aminomethyltransferase (Ammonia-Forming) (EC 2.1.2.10), encoded by lkm:EFP84_12420.
- Dihydrolipolprotein + NAD ⇌ Lipoylprotein + NADH + H+ in the cytosol. dihydrolipoylprotein:NAD+ oxidoreductase (EC 1.8.1.4), encoded by lkm:EFP84_04070 or lkm:EFP84_16200 or lbl:LBL_1389.
- L-Serine + CDP-diacylglycerol ⇌ CMP + H+ + ps_BS in the cytosol. Cdp-Diacylglycerol:L-Serine 3-Phosphatidyltransferase (EC 2.7.8.8), encoded by lkm:EFP84_06300.
- Aminoacetone + H2O + O2 → NH3 + H2O2 + 2-Oxopropanal in the cytosol. Aminoacetone:Oxygen Oxidoreductase(Deaminating) (EC 1.4.3.21, 1.4.3.4), encoded by pgs:CPT03_09920 or cthe:Chro_2389.
- Ectoine + H2O ⇌ (2S)-2-acetamido-4-aminobutanoate in the cytosol. R09800 (EC 3.5.4.44), encoded by merd:EB233_30455 or ant:Arnit_1221.
- ATP + L-Aspartate ⇌ ADP + 4-Phospho-L-aspartate in the cytosol. Aspartate Kinase (EC 2.7.2.4), encoded by lkm:EFP84_14000.

Subsystem: Glycine, serine and threonine metabolism